# Phosphatidylcholine Biosynthesis PC(20:4(8Z,11Z,14Z,17Z)/18:0) (SMP0131116)

Organism: Mus musculus
Category: Metabolite Pathway / Metabolic

## Summary
Phosphatidylcholines (PC) are a class of phospholipids that incorporate a phosphocholine headgroup into a diacylglycerol backbone. They are the most abundant phospholipid in eukaryotic cell membranes and has both structural and signalling roles. In eukaryotes, there exist two phosphatidylcholine biosynthesis pathways: the Kennedy pathway and the methylation pathway. The Kennedy pathway begins with the direct phosphorylation of free choline into phosphocholine followed by conversion into CDP-choline and subsequently phosphatidylcholine. It is the major synthesis route in animals. The methylation pathway involves the 3 successive methylations of phosphatidylethanolamine to form phosphatidylcholine. The first reaction of the Kennedy pathway involves the cytosol-localized enzyme choline/ethanolamine kinase catalyzing the conversion of choline into phosphocholine. Second, choline-phosphate cytidylyltransferase, localized to the endoplasmic reticulum membrane, catalyzes the conversion of phosphocholine to CDP-choline. Last, choline/ethanolaminephosphotransferase catalyzes phosphatidylcholine biosynthesis from CDP-choline. It requires either magnesium or manganese ions as cofactors. A parallel Kennedy pathway forms phosphatidylethanolamine from ethanolamine - the only difference being a different enzyme, ethanolamine-phosphate cytidylyltransferase, catalyzing the second step. Phosphatidylethanolamine is also synthesized from phosphatidylserine in the mitochondrial membrane by phosphatidylserine decarboxylase. Phosphatidylethanolamine funnels into the methylation pathway in which phosphatidylethanolamine N-methyltransferase (PEMT) then catalyzes three sequential N-methylation steps to convert phosphatidylethanolamine to phosphatidylcholine. PEMT uses S-adenosyl-L-methionine as a methyl donor.

## Proteins
Ethanolamine-phosphate cytidylyltransferase (Pcyt2, Q922E4); Phosphatidylethanolamine N-methyltransferase (Pemt, Q61907); Phosphatidylethanolamine N-methyltransferase (Pemt, Q8R0I1); Choline-phosphate cytidylyltransferase; Choline/ethanolamine kinase; Choline/EthanolaminePhosphoTransferase

## Genes in the diagram
Chka, Cept1

## Metabolites
Adenosine diphosphate; Adenosine triphosphate; Carbon dioxide; CDP-Choline; CDP-ethanolamine; Choline; Cytidine monophosphate; Cytidine triphosphate; DG(20:4(8Z,11Z,14Z,17Z)/18:0/0:0); Ethanolamine; Hydrogen Ion; O-Phosphoethanolamine; PC(20:4(8Z,11Z,14Z,17Z)/18:0); PE(20:4(8Z,11Z,14Z,17Z)/18:0); PE-NMe(20:4(8Z,11Z,14Z,17Z)/18:0); PE-NMe2(20:4(8Z,11Z,14Z,17Z)/18:0); Phosphorylcholine; PS(20:4(8Z,11Z,14Z,17Z)/18:0); Pyrophosphate; S-Adenosylhomocysteine; S-Adenosylmethionine

## Reactions among these elements
1. Ethanolamine + Adenosine triphosphate => O-Phosphoethanolamine + Adenosine diphosphate + Hydrogen Ion; enzyme: Choline/ethanolamine kinase (Chka)
2. Cytidine triphosphate + O-Phosphoethanolamine => Pyrophosphate + CDP-ethanolamine; enzyme: Ethanolamine-phosphate cytidylyltransferase (Pcyt2)
3. CDP-ethanolamine + DG(20:4(8Z,11Z,14Z,17Z)/18:0/0:0) => Cytidine monophosphate + PE(20:4(8Z,11Z,14Z,17Z)/18:0); enzyme: Choline/ethanolaminephosphotransferase
4. S-Adenosylmethionine + PE(20:4(8Z,11Z,14Z,17Z)/18:0) => S-Adenosylhomocysteine + PE-NMe(20:4(8Z,11Z,14Z,17Z)/18:0); enzyme: Phosphatidylethanolamine N-methyltransferase
5. PE-NMe(20:4(8Z,11Z,14Z,17Z)/18:0) + S-Adenosylmethionine => PE-NMe2(20:4(8Z,11Z,14Z,17Z)/18:0) + S-Adenosylhomocysteine; enzyme: Phosphatidylethanolamine N-methyltransferase
6. S-Adenosylmethionine + PE-NMe2(20:4(8Z,11Z,14Z,17Z)/18:0) => S-Adenosylhomocysteine + PC(20:4(8Z,11Z,14Z,17Z)/18:0); enzyme: Phosphatidylethanolamine N-methyltransferase
7. Choline + Adenosine triphosphate => Phosphorylcholine + Adenosine diphosphate; enzyme: Choline/ethanolamine kinase (Chka)
8. Phosphorylcholine + Cytidine triphosphate + Hydrogen Ion => CDP-Choline + Pyrophosphate; enzyme: Choline-phosphate cytidylyltransferase (Pcyt1a)
9. CDP-Choline + DG(20:4(8Z,11Z,14Z,17Z)/18:0/0:0) => Cytidine monophosphate + Hydrogen Ion + PC(20:4(8Z,11Z,14Z,17Z)/18:0); enzyme: Choline/ethanolaminephosphotransferase
10. PS(20:4(8Z,11Z,14Z,17Z)/18:0) => PE(20:4(8Z,11Z,14Z,17Z)/18:0) + Carbon dioxide; enzyme: Phosphatidylserine decarboxylase

## References
PMID 8307580, PMID 7918629, PMID 9148929, PMID 15489334, PMID 21183079, PMID 9714798, PMID 10706593, PMID 19468303